Pathway: Nucleotide metabolism - Haemophilus influenzae 86-028NP (nontypeable)
KEGG pathway hit01232
Organism: Haemophilus influenzae 86-028NP (nontypeable) (Prokaryotes > Bacteria > other Gammaproteobacteria > Haemophilus)
Genes are placed on KEGG's reference pathway by orthology. The organism may not use every step.
Class: Pathway map

Deoxyribonucleotide biosynthesis, ADP/GDP/CDP/UDP => dATP/dGTP/dCTP/dUTP (module M00053, complete in this genome):
Step 1: ADP => dADP. dADP + Thioredoxin disulfide + H2O <=> Thioredoxin + ADP (R02017, EC 1.17.4.1). Catalysed by ribonucleoside-diphosphate reductase alpha chain: nrdA (NTHI1961); ribonucleoside-diphosphate reductase beta chain: nrdB (NTHI1962).
Step 2: dADP <=> dATP. ATP + dADP <=> ADP + dATP (R01137, EC 2.7.4.6). Catalysed by nucleoside-diphosphate kinase: ndk (NTHI1039).
Step 3: New starting compound: GDP => dGDP. dGDP + Thioredoxin disulfide + H2O <=> GDP + Thioredoxin (R02019, EC 1.17.4.1). Catalysed by ribonucleoside-diphosphate reductase alpha chain: nrdA; ribonucleoside-diphosphate reductase beta chain: nrdB.
Step 4: dGDP <=> dGTP. ATP + dGDP <=> ADP + dGTP (R01857, EC 2.7.4.6). Catalysed by nucleoside-diphosphate kinase: ndk.
Step 5: New starting compound: CDP => dCDP. dCDP + Thioredoxin disulfide + H2O <=> Thioredoxin + CDP (R02024, EC 1.17.4.1). Catalysed by ribonucleoside-diphosphate reductase alpha chain: nrdA; ribonucleoside-diphosphate reductase beta chain: nrdB.
Step 6: dCDP <=> dCTP. ATP + dCDP <=> ADP + dCTP (R02326, EC 2.7.4.6). Catalysed by nucleoside-diphosphate kinase: ndk.
Step 7: New starting compound: UDP <=> dUDP. dUDP + Thioredoxin disulfide + H2O <=> Thioredoxin + UDP (R02018, EC 1.17.4.1). Catalysed by ribonucleoside-diphosphate reductase alpha chain: nrdA; ribonucleoside-diphosphate reductase beta chain: nrdB.
Step 8: dUDP <=> dUTP. ATP + dUDP <=> ADP + dUTP (R02331, EC 2.7.4.6). Catalysed by nucleoside-diphosphate kinase: ndk.

Pyrimidine deoxyribonucleotide biosynthesis, UDP => dTTP (module M00938, complete in this genome):
Step 1: UDP <=> dUDP. Reaction R02018 (nrdA, nrdB), as in step 7 of module M00053.
Step 2: dUDP <=> dUTP. Reaction R02331 (ndk), as in step 8 of module M00053.
Step 3: dUTP => dUMP. dUTP + H2O <=> dUMP + Diphosphate (R02100, EC 3.6.1.23). Catalysed by dUTP diphosphatase: dut (NTHI1127).
Step 4: dUMP => dTMP. dUMP + 5,10-Methylenetetrahydrofolate <=> Dihydrofolate + dTMP (R02101, EC 2.1.1.45). Catalysed by thymidylate synthase: thyA (NTHI1072).
Step 5: dTMP => dTDP. ATP + dTMP <=> ADP + dTDP (R02094, EC 2.7.4.9). Catalysed by dTMP kinase: tmk (NTHI0586).
Step 6: dTDP <=> dTTP. ATP + dTDP <=> ADP + dTTP (R02093, EC 2.7.4.6). Catalysed by nucleoside-diphosphate kinase: ndk.

Guanine ribonucleotide biosynthesis, IMP => GDP,GTP (module M00050, complete in this genome):
Step 1: IMP => Xanthosine 5'-phosphate. IMP + NAD+ + H2O <=> Xanthosine 5'-phosphate + NADH + H+ (R01130, EC 1.1.1.205). Catalysed by IMP dehydrogenase: guaB (NTHI0324).
Step 2: Xanthosine 5'-phosphate => GMP. ATP + Xanthosine 5'-phosphate + Ammonia <=> AMP + Diphosphate + GMP (R01230, EC 6.3.5.2). Catalysed by GMP synthase (glutamine-hydrolysing): guaA (NTHI0326). Alternatively: ATP + Xanthosine 5'-phosphate + L-Glutamine + H2O <=> AMP + Diphosphate + GMP + L-Glutamate (R01231, EC 6.3.5.2). Catalysed by GMP synthase (glutamine-hydrolysing): guaA.
Step 3: GMP <=> GDP. ATP + GMP <=> ADP + GDP (R00332, EC 2.7.4.8). Catalysed by guanylate kinase: gmk (NTHI2054).
Step 4: GDP <=> GTP. ATP + GDP <=> ADP + GTP (R00330, EC 2.7.4.6). Catalysed by nucleoside-diphosphate kinase: ndk.

Pyrimidine ribonucleotide biosynthesis, UMP => UDP/UTP,CDP/CTP (module M00052, complete in this genome):
Step 1: UMP <=> UDP. ATP + UMP <=> ADP + UDP (R00158, EC 2.7.4.22). Catalysed by uridylate kinase: pyrH (NTHI1225).
Step 2: UDP <=> UTP. ATP + UDP <=> ADP + UTP (R00156, EC 2.7.4.6). Catalysed by nucleoside-diphosphate kinase: ndk.
Step 3: UTP => CTP. ATP + UTP + Ammonia <=> ADP + Orthophosphate + CTP (R00571, EC 6.3.4.2). Catalysed by CTP synthase: pyrG (NTHI1238). Alternatively: ATP + UTP + L-Glutamine + H2O <=> ADP + Orthophosphate + CTP + L-Glutamate (R00573, EC 6.3.4.2). Catalysed by CTP synthase: pyrG.
Step 4: CTP <=> CDP. ATP + CDP <=> ADP + CTP (R00570, EC 2.7.4.6). Catalysed by nucleoside-diphosphate kinase: ndk.

Adenine ribonucleotide biosynthesis, IMP => ADP,ATP (module M00049, complete in this genome):
Step 1: IMP => N6-(1,2-Dicarboxyethyl)-AMP. GTP + IMP + L-Aspartate <=> GDP + Orthophosphate + N6-(1,2-Dicarboxyethyl)-AMP (R01135, EC 6.3.4.4). Catalysed by adenylosuccinate synthase: purA (NTHI1407).
Step 2: N6-(1,2-Dicarboxyethyl)-AMP => AMP. N6-(1,2-Dicarboxyethyl)-AMP <=> Fumarate + AMP (R01083, EC 4.3.2.2). Catalysed by adenylosuccinate lyase: purB (NTHI0758).
Step 3: AMP <=> ADP. ATP + AMP <=> 2 ADP (R00127, EC 2.7.4.3). Catalysed by adenylate kinase: adk (NTHI0468).
Step 4: ADP <=> ATP. ATP + NDP <=> ADP + Nucleoside triphosphate (R00331, EC 2.7.4.6). Catalysed by nucleoside-diphosphate kinase: ndk.

Adenine ribonucleotide degradation, AMP => Urate (module M00958, partly present):
Step 1: AMP => IMP. Reaction R00181. No gene is listed for this step.
Step 2: IMP => Inosine. IMP + H2O <=> Inosine + Orthophosphate (R01126, EC 3.1.3.5). Catalysed by 5'/3'-nucleotidase: surE (NTHI0825); 5'-nucleotidase / UDP-sugar diphosphatase: nadN (NTHI0303).
Step 3: From the substrate of step 1: AMP => Adenosine. AMP + H2O <=> Adenosine + Orthophosphate (R00183, EC 3.1.3.5). Catalysed by 5'/3'-nucleotidase: surE; 5'-nucleotidase / UDP-sugar diphosphatase: nadN.
Step 4: Adenosine => Inosine. Adenosine + H2O <=> Inosine + Ammonia (R01560, EC 3.5.4.4). Catalysed by purine-nucleoside/S-methyl-5'-thioadenosine phosphorylase / adenosine deaminase: NTHI0263.
Step 5: Inosine <=> Hypoxanthine. Inosine + Orthophosphate <=> Hypoxanthine + alpha-D-Ribose 1-phosphate (R01863, EC 2.4.2.1). Catalysed by purine-nucleoside phosphorylase: deoD (NTHI0644); purine-nucleoside/S-methyl-5'-thioadenosine phosphorylase / adenosine deaminase: NTHI0263.
Step 6: Hypoxanthine => Xanthine. Reaction R01768 or R01769. No gene is listed for this step.
Step 7: Xanthine => Urate. Reaction R02103 or R02107. No gene is listed for this step.

Guanine ribonucleotide degradation, GMP => Urate (module M00959, partly present):
Step 1: GMP => Guanosine. GMP + H2O <=> Guanosine + Orthophosphate (R01227, EC 3.1.3.5). Catalysed by 5'/3'-nucleotidase: surE; 5'-nucleotidase / UDP-sugar diphosphatase: nadN.
Step 2: Guanosine <=> Guanine. Guanosine + Orthophosphate <=> Guanine + alpha-D-Ribose 1-phosphate (R02147, EC 2.4.2.1). Catalysed by purine-nucleoside phosphorylase: deoD; purine-nucleoside/S-methyl-5'-thioadenosine phosphorylase / adenosine deaminase: NTHI0263.
Step 3: Guanine => Xanthine. Reaction R01676. No gene is listed for this step.
Step 4: Xanthine => Urate. Reaction R02103 or R02107. No gene is listed for this step.

Further reactions:
Adenine <=> AMP. AMP + Diphosphate <=> Adenine + 5-Phospho-alpha-D-ribose 1-diphosphate (R00190, EC 2.4.2.7). Catalysed by adenine phosphoribosyltransferase: apt (NTHI1938).
Hypoxanthine => IMP. IMP + Diphosphate <=> Hypoxanthine + 5-Phospho-alpha-D-ribose 1-diphosphate (R01132, EC 2.4.2.8). Catalysed by hypoxanthine phosphoribosyltransferase: hpt (NTHI1321).
dGTP => Deoxyguanosine. dGTP + H2O <=> Deoxyguanosine + Triphosphate (R01856, EC 3.1.5.1). Catalysed by dGTPase: NTHI1825.
dGMP => Deoxyguanosine. dGMP + H2O <=> Deoxyguanosine + Orthophosphate (R01968, EC 3.1.3.5). Catalysed by 5'/3'-nucleotidase: surE; 5'-nucleotidase / UDP-sugar diphosphatase: nadN.
Deoxyguanosine <=> Guanine. Deoxyguanosine + Orthophosphate <=> Guanine + 2-Deoxy-D-ribose 1-phosphate (R01969, EC 2.4.2.1). Catalysed by purine-nucleoside phosphorylase: deoD.
Guanine => GMP. GMP + Diphosphate <=> Guanine + 5-Phospho-alpha-D-ribose 1-diphosphate (R01229, EC 2.4.2.22, 2.4.2.8). Catalysed by hypoxanthine phosphoribosyltransferase: hpt; xanthine phosphoribosyltransferase: gpt (NTHI0796), gpt2 (NTHI0814).
dGMP <=> dGDP. ATP + dGMP <=> ADP + dGDP (R02090, EC 2.7.4.8). Catalysed by guanylate kinase: gmk.
Uracil => UMP. UMP + Diphosphate <=> Uracil + 5-Phospho-alpha-D-ribose 1-diphosphate (R00966, EC 2.4.2.9). Catalysed by uracil phosphoribosyltransferase: upp (NTHI1940); pyrimidine operon attenuation protein / uracil phosphoribosyltransferase: pyrR (NTHI0589).
UMP => Uridine. UMP + H2O <=> Uridine + Orthophosphate (R00963, EC 3.1.3.5). Catalysed by 5'/3'-nucleotidase: surE; 5'-nucleotidase / UDP-sugar diphosphatase: nadN.
Uridine => UMP. ATP + Uridine <=> ADP + UMP (R00964, EC 2.7.1.48). Catalysed by uridine kinase: udk (NTHI0218).
Uridine => UMP. GTP + Uridine <=> GDP + UMP (R00968, EC 2.7.1.48). Catalysed by uridine kinase: udk.
Uridine <=> Uracil. Uridine + Orthophosphate <=> Uracil + alpha-D-Ribose 1-phosphate (R01876, EC 2.4.2.3). Catalysed by uridine phosphorylase: udp (NTHI0389).
CMP => Cytidine. CMP + H2O <=> Cytidine + Orthophosphate (R00511, EC 3.1.3.5). Catalysed by 5'/3'-nucleotidase: surE; 5'-nucleotidase / UDP-sugar diphosphatase: nadN.
Cytidine => CMP. ATP + Cytidine <=> ADP + CMP (R00513, EC 2.7.1.48). Catalysed by uridine kinase: udk.
CMP <=> CDP. ATP + CMP <=> ADP + CDP (R00512, EC 2.7.4.25). Catalysed by CMP/dCMP kinase: cmk (NTHI1949).
Cytidine => CMP. GTP + Cytidine <=> GDP + CMP (R00517, EC 2.7.1.48). Catalysed by uridine kinase: udk.
Cytidine => Uridine. Cytidine + H2O <=> Uridine + Ammonia (R01878, EC 3.5.4.5). Catalysed by cytidine deaminase: cdd (NTHI1816).
dUMP => dUDP. ATP + dUMP <=> ADP + dUDP (R02098, EC 2.7.4.9). Catalysed by dTMP kinase: tmk.
dUMP => Deoxyuridine. dUMP + H2O <=> Deoxyuridine + Orthophosphate (R02102, EC 3.1.3.5). Catalysed by 5'/3'-nucleotidase: surE; 5'-nucleotidase / UDP-sugar diphosphatase: nadN.
Deoxyuridine => dUMP. ATP + Deoxyuridine <=> ADP + dUMP (R02099, EC 2.7.1.21). Catalysed by thymidine kinase: tdk (NTHI0655).
dCMP => Deoxycytidine. dCMP + H2O <=> Deoxycytidine + Orthophosphate (R01664, EC 3.1.3.5). Catalysed by 5'/3'-nucleotidase: surE; 5'-nucleotidase / UDP-sugar diphosphatase: nadN.
dCMP <=> dCDP. ATP + dCMP <=> ADP + dCDP (R01665, EC 2.7.4.25). Catalysed by CMP/dCMP kinase: cmk.
Deoxycytidine => Deoxyuridine. Deoxycytidine + H2O <=> Deoxyuridine + Ammonia (R02485, EC 3.5.4.5). Catalysed by cytidine deaminase: cdd.
dCTP => dUTP. dCTP + H2O <=> dUTP + Ammonia (R02325, EC 3.5.4.13). Catalysed by dCTP deaminase: dcd (NTHI0219).
dTMP => Thymidine. dTMP + H2O <=> Thymidine + Orthophosphate (R01569, EC 3.1.3.5). Catalysed by 5'/3'-nucleotidase: surE; 5'-nucleotidase / UDP-sugar diphosphatase: nadN.
Thymidine => dTMP. ATP + Thymidine <=> ADP + dTMP (R01567, EC 2.7.1.21). Catalysed by thymidine kinase: tdk.
dTTP => dTMP. dTTP + H2O <=> dTMP + Diphosphate (R11323, EC 3.6.1.9). Catalysed by nucleoside triphosphate diphosphatase: mazG (NTHI0591).
Adenosine <=> Adenine. Adenosine + Orthophosphate <=> Adenine + alpha-D-Ribose 1-phosphate (R01561, EC 2.4.2.1). Catalysed by purine-nucleoside phosphorylase: deoD; purine-nucleoside/S-methyl-5'-thioadenosine phosphorylase / adenosine deaminase: NTHI0263.
Xanthine => Xanthosine 5'-phosphate. Xanthosine 5'-phosphate + Diphosphate <=> Xanthine + 5-Phospho-alpha-D-ribose 1-diphosphate (R02142, EC 2.4.2.22, 2.4.2.8). Catalysed by hypoxanthine phosphoribosyltransferase: hpt; xanthine phosphoribosyltransferase: gpt, gpt2.
Xanthosine 5'-phosphate => Xanthosine. Xanthosine 5'-phosphate + H2O <=> Xanthosine + Orthophosphate (R02719, EC 3.1.3.5). Catalysed by 5'/3'-nucleotidase: surE; 5'-nucleotidase / UDP-sugar diphosphatase: nadN.
Xanthosine <=> Xanthine. Xanthosine + Orthophosphate <=> Xanthine + alpha-D-Ribose 1-phosphate (R02297, EC 2.4.2.1). Catalysed by purine-nucleoside phosphorylase: deoD.
ATP => AMP. ATP + H2O <=> AMP + Diphosphate (R00087, EC 3.6.1.9). Catalysed by nucleoside triphosphate diphosphatase: mazG.
ATP => dATP. ATP + Formate <=> dATP + CO2 + H2O (R11634, EC 1.1.98.6). Catalysed by ribonucleoside-triphosphate reductase (formate): nrdD (NTHI0088).
GTP => GMP. GTP + H2O <=> GMP + Diphosphate (R00426, EC 3.6.1.9). Catalysed by nucleoside triphosphate diphosphatase: mazG.
GTP => dGTP. GTP + Formate <=> dGTP + CO2 + H2O (R11633, EC 1.1.98.6). Catalysed by ribonucleoside-triphosphate reductase (formate): nrdD.
UTP => UMP. UTP + H2O <=> UMP + Diphosphate (R00662, EC 3.6.1.9). Catalysed by nucleoside triphosphate diphosphatase: mazG.
UTP => dUTP. UTP + Formate <=> dUTP + CO2 + H2O (R11635, EC 1.1.98.6). Catalysed by ribonucleoside-triphosphate reductase (formate): nrdD.
CTP => CMP. CTP + H2O <=> CMP + Diphosphate (R00515, EC 3.6.1.9). Catalysed by nucleoside triphosphate diphosphatase: mazG.
CTP => dCTP. CTP + Formate <=> dCTP + CO2 + H2O (R11636, EC 1.1.98.6). Catalysed by ribonucleoside-triphosphate reductase (formate): nrdD.
XTP => Xanthosine 5'-phosphate. XTP + H2O <=> Xanthosine 5'-phosphate + Diphosphate (R02720, EC 3.6.1.66). Catalysed by XTP/dITP diphosphohydrolase: orfM (NTHI0366).
dIDP <=> dITP. ATP + dIDP <=> ADP + dITP (R03530, EC 2.7.4.6). Catalysed by nucleoside-diphosphate kinase: ndk.
dITP => 2'-Deoxyinosine 5'-phosphate. dITP + H2O <=> 2'-Deoxyinosine 5'-phosphate + Diphosphate (R03531, EC 3.6.1.66). Catalysed by XTP/dITP diphosphohydrolase: orfM.
2'-Deoxyinosine 5'-phosphate => Deoxyinosine. 2'-Deoxyinosine 5'-phosphate + H2O <=> Deoxyinosine + Orthophosphate (R12958, EC 3.1.3.5). Catalysed by 5'/3'-nucleotidase: surE; 5'-nucleotidase / UDP-sugar diphosphatase: nadN.
Deoxyinosine <=> Hypoxanthine. Deoxyinosine + Orthophosphate <=> Hypoxanthine + 2-Deoxy-D-ribose 1-phosphate (R02748, EC 2.4.2.1). Catalysed by purine-nucleoside phosphorylase: deoD.
IDP <=> ITP. ATP + IDP <=> ADP + ITP (R00722, EC 2.7.4.6). Catalysed by nucleoside-diphosphate kinase: ndk.
dAMP <=> dADP. ATP + dAMP <=> ADP + dADP (R01547, EC 2.7.4.3). Catalysed by adenylate kinase: adk.
dAMP => Deoxyadenosine. dAMP + H2O <=> Deoxyadenosine + Orthophosphate (R02088, EC 3.1.3.5). Catalysed by 5'/3'-nucleotidase: surE; 5'-nucleotidase / UDP-sugar diphosphatase: nadN.
Deoxyadenosine <=> Adenine. Deoxyadenosine + Orthophosphate <=> Adenine + 2-Deoxy-D-ribose 1-phosphate (R02557, EC 2.4.2.1). Catalysed by purine-nucleoside phosphorylase: deoD.

Modules complete in this genome:
Adenine ribonucleotide biosynthesis, IMP => ADP,ATP (M00049)
Guanine ribonucleotide biosynthesis, IMP => GDP,GTP (M00050)
Pyrimidine ribonucleotide biosynthesis, UMP => UDP/UTP,CDP/CTP (M00052)
Deoxyribonucleotide biosynthesis, ADP/GDP/CDP/UDP => dATP/dGTP/dCTP/dUTP (M00053)
Pyrimidine deoxyribonucleotide biosynthesis, UDP => dTTP (M00938)
